A KEGG organism pathway
Organism: Bombus vosnesenskii (yellow-faced bumblebee) (Eukaryotes > Animals > Insects > Hymenoptera) (part 6 of 9)
Derived from the reference map by orthology, which does not show that the pathway is active here.

## Further reactions
  L-Cystine <=> Thiocysteine. L-Cystine + H2O <=> Pyruvate + Ammonia + Thiocysteine (R02408, EC 4.4.1.1, 4.4.1.13). Catalysed by kynurenine---oxoglutarate transaminase / cysteine-S-conjugate beta-lyase / glutamine---phenylpyruvate transaminase: Kyat; cystathionine gamma-lyase: Cth.
  L-Cysteate <=> 3-Sulfopyruvate. L-Cysteate + 2-Oxoglutarate <=> 3-Sulfopyruvate + L-Glutamate (R02433, EC 2.6.1.1). Catalysed by aspartate aminotransferase, cytoplasmic: Got1; aspartate aminotransferase, mitochondrial: Got2.
  3-Sulfinylpyruvate <=> 3-Sulfino-L-alanine. 3-Sulfino-L-alanine + 2-Oxoglutarate <=> 3-Sulfinylpyruvate + L-Glutamate (R02619, EC 2.6.1.1). Catalysed by aspartate aminotransferase, cytoplasmic: Got1; aspartate aminotransferase, mitochondrial: Got2.
  3-Sulfino-L-alanine <=> L-Cysteine. L-Cysteine + Oxygen <=> 3-Sulfino-L-alanine (R00893, EC 1.13.11.20). Catalysed by cysteine dioxygenase: 117231569.
  L-Cysteine + [Enzyme]-cysteine <=> [Enzyme]-S-sulfanylcysteine. [Enzyme]-cysteine + L-Cysteine <=> [Enzyme]-S-sulfanylcysteine + L-Alanine (R07460, EC 2.8.1.7). Catalysed by cysteine desulfurase: Nfs1 (117231589).
  3-Sulfino-L-alanine <=> Hypotaurine. 3-Sulfino-L-alanine <=> Hypotaurine + CO2 (R02466, EC 4.1.1.15, 4.1.1.29). Catalysed by glutamate decarboxylase: Gad1; sulfinoalanine decarboxylase / aspartate 1-decarboxylase: 117230530, 117232637, black.
  Taurine <=> L-Cysteate. L-Cysteate <=> Taurine + CO2 (R01682, EC 4.1.1.15, 4.1.1.29). Catalysed by glutamate decarboxylase: Gad1; sulfinoalanine decarboxylase / aspartate 1-decarboxylase: 117230530, 117232637, black.
  Mercaptopyruvate <=> L-Cysteine. L-Cysteine + 2-Oxoglutarate <=> Mercaptopyruvate + Glutamate (R00896, EC 2.6.1.1). Catalysed by aspartate aminotransferase, cytoplasmic: Got1; aspartate aminotransferase, mitochondrial: Got2.
  Phosphoenolpyruvate <=> Pyruvate. Nucleoside triphosphate + Pyruvate <=> NDP + Phosphoenolpyruvate (R02320, EC 2.7.1.40). Catalysed by pyruvate kinase: 117235800, 117235801.
  2-Oxoglutarate <=> Succinyl-CoA. 2-Oxoglutarate + CoA + NAD+ <=> Succinyl-CoA + CO2 + NADH + H+ (R08549, EC 1.2.1.105). Catalysed by 2-oxoglutarate dehydrogenase E1 component: Nc73EF, 117242194; dihydrolipoyl dehydrogenase: 117241790; 2-oxoglutarate dehydrogenase E2 component (dihydrolipoamide succinyltransferase): 117232531.
  D-Glutamate <=> D-Glutamine. D-Glutamine + H2O <=> D-Glutamate + Ammonia (R01579, EC 3.5.1.2). Catalysed by glutaminase: GLS.
  2-Methylpropanoyl-CoA <=> 2-Methylprop-2-enoyl-CoA. 2-Methylpropanoyl-CoA + Acceptor <=> 2-Methylprop-2-enoyl-CoA + Reduced acceptor (R02661, EC 1.3.8.1, 1.3.8.5, 1.3.8.7). Catalysed by butyryl-CoA dehydrogenase: Arc42; acyl-CoA dehydrogenase: Mcad; short-chain 2-methylacyl-CoA dehydrogenase: 117230754.
  2-Methylprop-2-enoyl-CoA <=> (S)-3-Hydroxyisobutyryl-CoA. 2-Methylprop-2-enoyl-CoA + H2O <=> (S)-3-Hydroxyisobutyryl-CoA (R04224, EC 4.2.1.17). Catalysed by enoyl-CoA hydratase: Echs1; enoyl-CoA hydratase / long-chain 3-hydroxyacyl-CoA dehydrogenase: Mtpalpha.
  (S)-3-Hydroxyisobutyryl-CoA <=> (S)-3-Hydroxyisobutyrate. (S)-3-Hydroxyisobutyryl-CoA + H2O <=> CoA + (S)-3-Hydroxyisobutyrate (R05064, EC 3.1.2.4). Catalysed by 3-hydroxyisobutyryl-CoA hydrolase: Hibch.
  (S)-3-Hydroxyisobutyrate <=> (S)-Methylmalonate semialdehyde. (S)-3-Hydroxyisobutyrate + NAD+ <=> (S)-Methylmalonate semialdehyde + NADH + H+ (R05066, EC 1.1.1.31). Catalysed by 3-hydroxyisobutyrate/3-hydroxypropionate dehydrogenase: 117235811.
  (S)-Methylmalonate semialdehyde <=> Propanoyl-CoA. (S)-Methylmalonate semialdehyde + CoA + NAD+ <=> Propanoyl-CoA + CO2 + NADH + H+ (R00935, EC 1.2.1.27). Catalysed by malonate-semialdehyde dehydrogenase (acetylating) / methylmalonate-semialdehyde dehydrogenase: 117233535.
  (S)-Methylmalonate semialdehyde <=> Methylmalonate. (S)-Methylmalonate semialdehyde + NAD+ + H2O <=> Methylmalonate + NADH + H+ (R03869, EC 1.2.1.3). Catalysed by aldehyde dehydrogenase (NAD+): Aldh, 117242272; aldehyde dehydrogenase family 7 member A1: Aldh7A1.
  (S)-Methylmalonate semialdehyde <=> L-3-Aminoisobutanoate. L-3-Aminoisobutanoate + 2-Oxoglutarate <=> (S)-Methylmalonate semialdehyde + L-Glutamate (R04188, EC 2.6.1.22). Catalysed by 4-aminobutyrate aminotransferase / (S)-3-amino-2-methylpropionate transaminase: Gabat, 117239660.
  2-Methylpropanoyl-CoA <=> [Dihydrolipoyllysine-residue (2-methylpropanoyl)transferase] S-(2-methylpropanoyl)dihydrolipoyllysine. 2-Methylpropanoyl-CoA + Enzyme N6-(dihydrolipoyl)lysine <=> CoA + [Dihydrolipoyllysine-residue (2-methylpropanoyl)transferase] S-(2-methylpropanoyl)dihydrolipoyllysine (R02662, EC 2.3.1.168). Catalysed by 2-oxoisovalerate dehydrogenase E2 component (dihydrolipoyl transacylase): Dbct.
  (9Z,12Z,15Z)-Octadecatrienoic acid <=> Phosphatidylcholine. Phosphatidylcholine + H2O <=> 1-Acyl-sn-glycero-3-phosphocholine + (9Z,12Z,15Z)-Octadecatrienoic acid (R07859, EC 3.1.1.4). Catalysed by secretory phospholipase A2: Pla2 (117231696), 117232812, 117232898, 117240887, GXIVsPLA2 (117241697); calcium-independent phospholipase A2: iPLA2-VIA (117231011).
  Phosphatidylcholine <=> Phosphatidate. Phosphatidylcholine + H2O <=> Phosphatidate + Choline (R01310, EC 3.1.4.4). Catalysed by phospholipase D1/2: Pld (117240035); phospholipase D3/4: 117238488.
  Phosphatidylcholine <=> Phosphatidylserine. Phosphatidylcholine + L-Serine <=> Phosphatidylserine + Choline (R07377). Catalysed by phosphatidylserine synthase 1: l(3)77CDf (117233023).
  Phenylpyruvate <=> 2-Hydroxyphenylacetate. Phenylpyruvate + Oxygen <=> 2-Hydroxyphenylacetate + CO2 (R01372, EC 1.13.11.27). Catalysed by 4-hydroxyphenylpyruvate dioxygenase: Hpd.
  Phenylacetic acid <=> Phenylacetaldehyde. Phenylacetaldehyde + NAD+ + H2O <=> Phenylacetic acid + NADH + H+ (R02536, EC 1.2.1.5). Catalysed by aldehyde dehydrogenase (NAD(P)+): Aldh-III.
  Phenylacetic acid <=> Phenylacetaldehyde. Phenylacetaldehyde + NADP+ + H2O <=> Phenylacetic acid + NADPH + H+ (R02537, EC 1.2.1.5). Catalysed by aldehyde dehydrogenase (NAD(P)+): Aldh-III.
  L-Phenylalanine <=> Phenethylamine. L-Phenylalanine <=> Phenethylamine + CO2 (R00699, EC 4.1.1.28). Catalysed by aromatic-L-amino-acid/L-tryptophan decarboxylase: Ddc, 117242860.
  L-Phenylalanine <=> L-Tyrosine. Tetrahydrobiopterin + L-Phenylalanine + Oxygen <=> Dihydrobiopterin + L-Tyrosine + H2O (R01795, EC 1.14.16.1). Catalysed by phenylalanine-4-hydroxylase: Hn (117238314).
  4-Hydroxyphenylacetaldehyde <=> 4-Hydroxyphenylacetate. 4-Hydroxyphenylacetaldehyde + NAD+ + H2O <=> 4-Hydroxyphenylacetate + NADH + H+ (R02695, EC 1.2.1.5). Catalysed by aldehyde dehydrogenase (NAD(P)+): Aldh-III.
  4-Hydroxyphenylacetaldehyde <=> 4-Hydroxyphenylacetate. 4-Hydroxyphenylacetaldehyde + NADP+ + H2O <=> 4-Hydroxyphenylacetate + NADPH + H+ (R02697, EC 1.2.1.5). Catalysed by aldehyde dehydrogenase (NAD(P)+): Aldh-III.
  Caffeate <=> Caffeoyl-CoA. ATP + Caffeate + CoA <=> AMP + Diphosphate + Caffeoyl-CoA (R01943, EC 6.2.1.12). Catalysed by 4-coumarate--CoA ligase: 117231690, 117232455, 117242129.
  Ferulate <=> Feruloyl-CoA. ATP + Ferulate + CoA <=> AMP + Diphosphate + Feruloyl-CoA (R02194, EC 6.2.1.12). Catalysed by 4-coumarate--CoA ligase: 117231690, 117232455, 117242129.
  Sinapate <=> Sinapoyl-CoA. ATP + Sinapate + CoA <=> AMP + Diphosphate + Sinapoyl-CoA (R02221, EC 6.2.1.12). Catalysed by 4-coumarate--CoA ligase: 117231690, 117232455, 117242129.
  5-Hydroxyferulic acid <=> 5-Hydroxyferuloyl-CoA. 5-Hydroxyferulic acid + CoA + ATP <=> 5-Hydroxyferuloyl-CoA + AMP + Diphosphate (R06583, EC 6.2.1.12). Catalysed by 4-coumarate--CoA ligase: 117231690, 117232455, 117242129.
  4-Coumaryl alcohol <=> p-Hydroxyphenyl lignin (R04007, EC 1.11.1.7). Catalysed by peroxidase: 117231869; peroxiredoxin 6: Prx6a (117241837).
  Coniferyl alcohol <=> Guaiacyl lignin (R02596, EC 1.11.1.7). Catalysed by peroxidase: 117231869; peroxiredoxin 6: Prx6a.
  Sinapyl alcohol <=> Syringyl lignin (R03919, EC 1.11.1.7). Catalysed by peroxidase: 117231869; peroxiredoxin 6: Prx6a.
  2,3-Bisphospho-D-glycerate <=> 2-Phospho-D-glycerate. 2,3-Bisphospho-D-glycerate + H2O <=> 2-Phospho-D-glycerate + Orthophosphate (R09532, EC 3.1.3.80). Catalysed by multiple inositol-polyphosphate phosphatase / 2,3-bisphosphoglycerate 3-phosphatase: Mipp2 (117235966), 117243022, 117243023.
  D-Ribulose 5-phosphate <=> D-Ribulose. ATP + D-Ribulose <=> ADP + D-Ribulose 5-phosphate (R01526, EC 2.7.1.47). Catalysed by D-ribulokinase: 117232543.
  GMP <=> GDP. GDP + H2O <=> GMP + Orthophosphate (R00328, EC 3.6.1.6). Catalysed by ectonucleoside triphosphate diphosphohydrolase 5/6: 117240647; soluble calcium-activated nucleotidase 1: 117231539.
  Guanosine 3',5'-bis(diphosphate) <=> GDP. Guanosine 3',5'-bis(diphosphate) + H2O <=> GDP + Diphosphate (R00336, EC 3.1.7.2). Catalysed by guanosine-3',5'-bis(diphosphate) 3'-pyrophosphohydrolase: Mesh1 (117232385).
  GDP <=> GTP. GTP + Pyruvate <=> GDP + Phosphoenolpyruvate (R00430, EC 2.7.1.40). Catalysed by pyruvate kinase: 117235800, 117235801.
  GTP <=> 3',5'-Cyclic GMP. GTP <=> 3',5'-Cyclic GMP + Diphosphate (R00434, EC 4.6.1.1, 4.6.1.2). Catalysed by adenylate cyclase: ACXD (117235179); guanylate cyclase, other: 117231384, 117235535, Gyc88E (117235889); adenylate cyclase 2: Adcy2 (117238217); adenylate cyclase 3: Ac3 (117236364); adenylate cyclase 5: 117242346; adenylate cyclase 8: Adcy8 (117233726); adenylate cyclase 9: Ac13E (117231486); adenylate cyclase 10: 117243551; guanylate cyclase soluble subunit alpha: Gycalpha99B (117243170); guanylate cyclase soluble subunit beta: Gycbeta100B (117243200); guanylate cyclase 2F: 117234512; atrial natriuretic peptide receptor 1: 117230795, 117234907.
  3',5'-Cyclic GMP <=> GMP. 3',5'-Cyclic GMP + H2O <=> GMP (R01234, EC 3.1.4.17, 3.1.4.35). Catalysed by dual 3',5'-cyclic-AMP and -GMP phosphodiesterase 11: 117230295; calcium/calmodulin-dependent 3',5'-cyclic nucleotide phosphodiesterase: 117233418; retinal rod rhodopsin-sensitive cGMP 3',5'-cyclic phosphodiesterase subunit delta: PrBP (117243190); high affinity cGMP-specific 3',5'-cyclic phosphodiesterase 9: Pde9 (117242888); cGMP-specific 3',5'-cyclic phosphodiesterase, invertebrate: Pde6 (117240264); cGMP-dependent 3',5'-cyclic phosphodiesterase: 117233363.
  Xanthosine 5'-phosphate <=> Xanthosine. Xanthosine 5'-phosphate + H2O <=> Xanthosine + Orthophosphate (R02719, EC 3.1.3.5). Catalysed by 5'-nucleotidase: Nt5b; 5'-nucleotidase: 117243346.
  1,7-Dimethylxanthine <=> 1,7-Dimethyluric acid. 1,7-Dimethylxanthine + Oxygen + H2O <=> 1,7-Dimethyluric acid + Hydrogen peroxide (R07977, EC 1.17.3.2). Catalysed by xanthine dehydrogenase/oxidase: 117242522, ry.
  dGTP <=> dGMP. dGTP + H2O <=> dGMP + Diphosphate (R01855, EC 3.6.1.-). Catalysed by XTP/dITP diphosphohydrolase: 117231570.
  Deoxyguanosine <=> dGMP. ATP + Deoxyguanosine <=> ADP + dGMP (R01967, EC 2.7.1.145). Catalysed by deoxynucleoside kinase: dnk (117230963).
  Deoxyguanosine <=> dGMP. dGMP + H2O <=> Deoxyguanosine + Orthophosphate (R01968, EC 3.1.3.5, 3.1.3.89). Catalysed by 5'-nucleotidase: Nt5b; 5'-deoxynucleotidase: 117234002; 5'-nucleotidase: 117243346.
  Dihydrofolate <=> Folate. Dihydrofolate + NAD+ <=> Folate + NADH + H+ (R02235, EC 1.5.1.3). Catalysed by dihydrofolate reductase: Dhfr.
  Folate <=> Tetrahydrofolate. Tetrahydrofolate + 2 NAD+ <=> Folate + 2 NADH + 2 H+ (R00937, EC 1.5.1.3). Catalysed by dihydrofolate reductase: Dhfr.
  Tetrahydrofolate <=> 10-Formyltetrahydrofolate. 10-Formyltetrahydrofolate + NADP+ + H2O <=> Tetrahydrofolate + CO2 + NADPH + H+ (R00941, EC 1.5.1.6). Catalysed by formyltetrahydrofolate dehydrogenase: 117242354.
  Folinic acid <=> 5,10-Methenyltetrahydrofolate. ATP + Folinic acid + H+ <=> ADP + Orthophosphate + 5,10-Methenyltetrahydrofolate (R02301, EC 6.3.3.2). Catalysed by 5-formyltetrahydrofolate cyclo-ligase: Mthfs (117231164).
  Tetrahydrofolate <=> 10-Formyltetrahydrofolate. L-Methionyl-tRNA + 10-Formyltetrahydrofolate <=> Tetrahydrofolate + N-Formylmethionyl-tRNA (R03940, EC 2.1.2.9). Catalysed by methionyl-tRNA formyltransferase: 117232030.
  Tetrahydrofolate <=> 5,10-Methenyltetrahydrofolate. 5'-Phosphoribosylglycinamide + 5,10-Methenyltetrahydrofolate + H2O <=> 5'-Phosphoribosyl-N-formylglycinamide + Tetrahydrofolate (R04326, EC 2.1.2.2). Catalysed by phosphoribosylamine--glycine ligase / phosphoribosylglycinamide formyltransferase / phosphoribosylformylglycinamidine cyclo-ligase: Gart.
  Folate <=> Tetrahydrofolate. Tetrahydrofolate + 2 NADP+ <=> Folate + 2 NADPH + 2 H+ (R00940, EC 1.5.1.3). Catalysed by dihydrofolate reductase: Dhfr.
  Dihydrofolate <=> Folate. Dihydrofolate + NADP+ <=> Folate + NADPH + H+ (R02236, EC 1.5.1.3). Catalysed by dihydrofolate reductase: Dhfr.
  Methanethiol <=> Hydrogen sulfide. Methanethiol + Oxygen + H2O <=> Hydrogen sulfide + Formaldehyde + Hydrogen peroxide (R01851, EC 1.8.3.4). Catalysed by methanethiol oxidase: 117243436.
  AMP <=> Adenosine. ATP + Adenosine <=> ADP + AMP (R00185, EC 2.7.1.20). Catalysed by adenosine kinase: 117234332, Adk2 (117241673).
  AMP <=> Adenine. AMP + Diphosphate <=> Adenine + 5-Phospho-alpha-D-ribose 1-diphosphate (R00190, EC 2.4.2.7). Catalysed by adenine phosphoribosyltransferase: Aprt (117243028).
  P1,P4-Bis(5'-adenosyl)tetraphosphate <=> ATP. P1,P4-Bis(5'-adenosyl)tetraphosphate + H2O <=> ATP + AMP (R00184, EC 3.6.1.17). Catalysed by bis(5'-nucleosidyl)-tetraphosphatase: Apf (117236196).
  ATP <=> 3',5'-Cyclic AMP. ATP <=> 3',5'-Cyclic AMP + Diphosphate (R00089, EC 4.6.1.1). Catalysed by adenylate cyclase: ACXD; adenylate cyclase 2: Adcy2; adenylate cyclase 3: Ac3; adenylate cyclase 5: 117242346; adenylate cyclase 8: Adcy8; adenylate cyclase 9: Ac13E; adenylate cyclase 10: 117243551.
  3',5'-Cyclic AMP <=> AMP. 3',5'-Cyclic AMP + H2O <=> AMP (R00191, EC 3.1.4.17, 3.1.4.53). Catalysed by cAMP-specific phosphodiesterase 4: dnc (117242443); dual 3',5'-cyclic-AMP and -GMP phosphodiesterase 11: 117230295; calcium/calmodulin-dependent 3',5'-cyclic nucleotide phosphodiesterase: 117233418; cGMP-dependent 3',5'-cyclic phosphodiesterase: 117233363; high affinity cAMP-specific and IBMX-insensitive 3',5'-cyclic phosphodiesterase 8: Pde8 (117234755).
  dATP <=> dADP. dATP + Pyruvate <=> dADP + Phosphoenolpyruvate (R01138, EC 2.7.1.40). Catalysed by pyruvate kinase: 117235800, 117235801.
  dADP <=> dAMP. ATP + dAMP <=> ADP + dADP (R01547, EC 2.7.4.3). Catalysed by adenylate kinase: 117231682, Ak1, Ak2; adenylate kinase: Ak6.
  dAMP <=> Deoxyadenosine. dAMP + H2O <=> Deoxyadenosine + Orthophosphate (R02088, EC 3.1.3.5, 3.1.3.89). Catalysed by 5'-nucleotidase: Nt5b; 5'-deoxynucleotidase: 117234002; 5'-nucleotidase: 117243346.
  Deoxyadenosine <=> Deoxyinosine. Deoxyadenosine + H2O <=> Deoxyinosine + Ammonia (R02556, EC 3.5.4.4). Catalysed by adenosine deaminase CECR1: 117231787.
  dAMP <=> Deoxyadenosine. ATP + Deoxyadenosine <=> ADP + dAMP (R02089, EC 2.7.1.145). Catalysed by deoxynucleoside kinase: dnk.
  Sulfite <=> Sulfate. Sulfite + Oxygen + H2O <=> Sulfate + Hydrogen peroxide (R00533, EC 1.8.3.1). Catalysed by sulfite oxidase: shop (117238621).
  Hydrogen sulfide <=> S-Sulfanylglutathione. Hydrogen sulfide + Glutathione + Quinone <=> S-Sulfanylglutathione + Hydroquinone (R11929, EC 1.8.5.8). Catalysed by eukaryotic sulfide quinone oxidoreductase: Sqor (117243089).
  S-Sulfanylglutathione <=> Sulfite. S-Sulfanylglutathione + Oxygen + H2O <=> Glutathione + Sulfite (R08678, EC 1.13.11.18). Catalysed by sulfur dioxygenase: 117234587.
  Cob(I)yrinate a,c diamide <=> Adenosyl cobyrinate a,c diamide. Cob(I)yrinate a,c diamide + ATP <=> Adenosyl cobyrinate a,c diamide + Triphosphate (R05220, EC 2.5.1.17). Catalysed by cob(I)alamin adenosyltransferase: 117238326.
  1-(5'-Phosphoribosyl)-5-amino-4-imidazolecarboxamide <=> 5-Amino-4-imidazolecarboxyamide. 1-(5'-Phosphoribosyl)-5-amino-4-imidazolecarboxamide + Diphosphate <=> 5-Amino-4-imidazolecarboxyamide + 5-Phospho-alpha-D-ribose 1-diphosphate (R04378, EC 2.4.2.7). Catalysed by adenine phosphoribosyltransferase: Aprt.
  IMP <=> GMP. IMP + Ammonia + NADP+ <=> GMP + NADPH + H+ (R01134, EC 1.7.1.7). Catalysed by GMP reductase: 117239369.
  Dimethylallyl diphosphate <=> tRNA containing 6-isopentenyladenosine. Dimethylallyl diphosphate + tRNA adenine <=> Diphosphate + tRNA containing 6-isopentenyladenosine (R01122, EC 2.5.1.75). Catalysed by tRNA dimethylallyltransferase: 117231281.
  3-Methyl-2-oxobutanoic acid <=> [Dihydrolipoyllysine-residue (2-methylpropanoyl)transferase] S-(2-methylpropanoyl)dihydrolipoyllysine. 3-Methyl-2-oxobutanoic acid + Enzyme N6-(lipoyl)lysine <=> [Dihydrolipoyllysine-residue (2-methylpropanoyl)transferase] S-(2-methylpropanoyl)dihydrolipoyllysine + CO2 (R01701, EC 1.2.4.4). Catalysed by 2-oxoisovalerate dehydrogenase E1 component subunit alpha: BckdhA; 2-oxoisovalerate dehydrogenase E1 component subunit beta: BckdhB.
  2-Oxobutanoate <=> 2-(alpha-Hydroxypropyl)thiamine diphosphate. 2-Oxobutanoate + Thiamin diphosphate <=> 2-(alpha-Hydroxypropyl)thiamine diphosphate + CO2 (R10996, EC 1.2.4.4). Catalysed by 2-oxoisovalerate dehydrogenase E1 component subunit alpha: BckdhA; 2-oxoisovalerate dehydrogenase E1 component subunit beta: BckdhB.
  2-(alpha-Hydroxypropyl)thiamine diphosphate <=> Enzyme N6-(S-propyldihydrolipoyl)lysine. 2-(alpha-Hydroxypropyl)thiamine diphosphate + Enzyme N6-(lipoyl)lysine <=> Enzyme N6-(S-propyldihydrolipoyl)lysine + Thiamin diphosphate (R10997, EC 1.2.4.4). Catalysed by 2-oxoisovalerate dehydrogenase E1 component subunit alpha: BckdhA; 2-oxoisovalerate dehydrogenase E1 component subunit beta: BckdhB.
  (S)-3-Methyl-2-oxopentanoic acid <=> [Dihydrolipoyllysine-residue (2-methylpropanoyl)transferase] S-(2-methylbutanoyl)dihydrolipoyllysine. (S)-3-Methyl-2-oxopentanoic acid + Enzyme N6-(lipoyl)lysine <=> [Dihydrolipoyllysine-residue (2-methylpropanoyl)transferase] S-(2-methylbutanoyl)dihydrolipoyllysine + CO2 (R04225, EC 1.2.4.4). Catalysed by 2-oxoisovalerate dehydrogenase E1 component subunit alpha: BckdhA; 2-oxoisovalerate dehydrogenase E1 component subunit beta: BckdhB.
  (S)-2-Methylbutanoyl-CoA <=> [Dihydrolipoyllysine-residue (2-methylpropanoyl)transferase] S-(2-methylbutanoyl)dihydrolipoyllysine. (S)-2-Methylbutanoyl-CoA + Enzyme N6-(dihydrolipoyl)lysine <=> CoA + [Dihydrolipoyllysine-residue (2-methylpropanoyl)transferase] S-(2-methylbutanoyl)dihydrolipoyllysine (R03174, EC 2.3.1.168). Catalysed by 2-oxoisovalerate dehydrogenase E2 component (dihydrolipoyl transacylase): Dbct.
  D-Fructose <=> D-Fructose 6-phosphate. ATP + D-Fructose <=> ADP + D-Fructose 6-phosphate (R00760, EC 2.7.1.1). Catalysed by hexokinase: Hex-A, 117233698.
  D-Fructose <=> D-Fructose 1-phosphate. ATP + D-Fructose <=> ADP + D-Fructose 1-phosphate (R00866, EC 2.7.1.3). Catalysed by ketohexokinase: 117237372.
  D-Fructose 1-phosphate <=> Glycerone phosphate. D-Fructose 1-phosphate <=> Glycerone phosphate + D-Glyceraldehyde (R02568, EC 4.1.2.13). Catalysed by fructose-bisphosphate aldolase, class I: Ald1, 117238726.
  alpha-D-Glucose <=> beta-D-Glucose (R01602, EC 5.1.3.3). Catalysed by aldose 1-epimerase: 117231253, 117232981, 117239793.
  beta-D-Glucose <=> beta-D-Glucose 6-phosphate. ATP + beta-D-Glucose <=> ADP + beta-D-Glucose 6-phosphate (R01600, EC 2.7.1.1). Catalysed by hexokinase: Hex-A, 117233698.
  beta-D-Glucose <=> beta-D-Glucose 6-phosphate. beta-D-Glucose + ADP <=> beta-D-Glucose 6-phosphate + AMP (R09086, EC 2.7.1.147). Catalysed by ADP-dependent glucokinase: 117231302.
  CMP <=> Cytidine. CMP + H2O <=> Cytidine + Orthophosphate (R00511, EC 3.1.3.5, 3.1.3.91). Catalysed by 5'-nucleotidase: Nt5b; 5'-nucleotidase: 117243346; 7-methylguanosine nucleotidase: cN-IIIB (117232572).
  Cytidine <=> Uridine. Cytidine + H2O <=> Uridine + Ammonia (R01878, EC 3.5.4.5). Catalysed by cytidine deaminase: 117231413.
  Uracil <=> Pseudouridine 5'-phosphate. Uracil + D-Ribose 5-phosphate <=> Pseudouridine 5'-phosphate + H2O (R01055, EC 4.2.1.70). Catalysed by pseudouridylate synthase / pseudouridine kinase: 117230271.
  CMP <=> Cytidine. ATP + Cytidine <=> ADP + CMP (R00513, EC 2.7.1.48). Catalysed by uridine kinase: l(2)k01209 (117234523), Uck (117241634).
  CMP <=> Cytidine. UTP + Cytidine <=> UDP + CMP (R00516). Catalysed by uridine kinase: l(2)k01209, Uck.
  CMP <=> Cytidine. GTP + Cytidine <=> GDP + CMP (R00517, EC 2.7.1.48). Catalysed by uridine kinase: l(2)k01209, Uck.
  CMP <=> Cytidine. dATP + Cytidine <=> dADP + CMP (R01548). Catalysed by uridine kinase: l(2)k01209, Uck.
  CMP <=> Cytidine. dGTP + Cytidine <=> dGDP + CMP (R02091). Catalysed by uridine kinase: l(2)k01209, Uck.
  CMP <=> Cytidine. dCTP + Cytidine <=> dCDP + CMP (R02371). Catalysed by uridine kinase: l(2)k01209, Uck.
  CMP <=> Cytidine. dUTP + Cytidine <=> dUDP + CMP (R02372). Catalysed by uridine kinase: l(2)k01209, Uck.
  CDP <=> CMP. ATP + CMP <=> ADP + CDP (R00512, EC 2.7.4.14). Catalysed by UMP-CMP kinase: Dak1.
  dUDP <=> dUMP. ATP + dUMP <=> ADP + dUDP (R02098, EC 2.7.4.9). Catalysed by dTMP kinase: 117230288.
  dUMP <=> dCMP. dCMP + H2O <=> dUMP + Ammonia (R01663, EC 3.5.4.12). Catalysed by dCMP deaminase: 117230373.
  L-Serine <=> L-Cysteine. L-Serine + Hydrogen sulfide <=> L-Cysteine + H2O (R00891, EC 4.2.1.22). Catalysed by cystathionine beta-synthase: Cbs.
  L-Serine <=> 5,10-Methylenetetrahydromethanopterin. L-Serine + 5,6,7,8-Tetrahydromethanopterin <=> 5,10-Methylenetetrahydromethanopterin + Glycine + H2O (R09099, EC 2.1.2.1). Catalysed by glycine hydroxymethyltransferase: Shmt.
  UDP-N-acetyl-alpha-D-glucosamine <=> Chitin. UDP-N-acetyl-alpha-D-glucosamine + Chitin <=> UDP + Chitin (R02335, EC 2.4.1.16). Catalysed by chitin synthase: kkv (117231286), 117238716.
  Chitin <=> N-Acetyl-D-glucosamine. Chitin + H2O <=> N-Acetyl-D-glucosamine + Chitin (R01206, EC 3.2.1.14). Catalysed by chitinase: 117232592, 117237211, 117242219, Cht7 (117243000), 117243229, 117243238.
  Chitin <=> Chitobiose. Chitin + H2O <=> Chitobiose + Chitin (R02334, EC 3.2.1.14). Catalysed by chitinase: 117232592, 117237211, 117242219, Cht7, 117243229, 117243238.
  Chitobiose <=> N-Acetyl-D-glucosamine. Chitobiose + H2O <=> 2 N-Acetyl-D-glucosamine (R00022, EC 3.2.1.52). Catalysed by hexosaminidase: 117230346, Hexo1.
  Uroporphyrinogen I <=> Coproporphyrinogen I. Uroporphyrinogen I <=> Coproporphyrinogen I + 4 CO2 (R04972, EC 4.1.1.37). Catalysed by uroporphyrinogen decarboxylase: Urod.
  Heme <=> Biliverdin. Heme + 3 [Reduced NADPH---hemoprotein reductase] + 3 Oxygen <=> Biliverdin + CO + Fe2+ + 3 [Oxidized NADPH---hemoprotein reductase] + 3 H2O (R00311, EC 1.14.14.18). Catalysed by heme oxygenase 2: Ho (117234921).
  Heme <=> Cytochrome c. Cytochrome c <=> Apocytochrome c + Heme (R02480, EC 4.4.1.17). Catalysed by cytochrome c heme-lyase: Cchl (117236419).
  Heme <=> Heme O. Heme + H2O + trans,trans-Farnesyl diphosphate <=> Heme O + Diphosphate (R07411, EC 2.5.1.141). Catalysed by heme o synthase: Cox10 (117236073).
  Heme O <=> Heme A. Heme O + H2O + 2 Acceptor <=> Heme A + 2 Reduced acceptor (R07412, EC 1.17.99.9). Catalysed by heme a synthase: 117230788.
  L-Proline <=> Hydroxyproline. L-Proline + 2-Oxoglutarate + Oxygen <=> Hydroxyproline + Succinate + CO2 (R01252, EC 1.14.11.2). Catalysed by prolyl 4-hydroxylase: PH4alphaEFB (117232120).
  Hydroxyproline <=> L-1-Pyrroline-3-hydroxy-5-carboxylate. Hydroxyproline + NAD+ <=> L-1-Pyrroline-3-hydroxy-5-carboxylate + NADH + H+ (R03291, EC 1.5.1.2). Catalysed by pyrroline-5-carboxylate reductase: 117232282, P5cr.
  Hydroxyproline <=> L-1-Pyrroline-3-hydroxy-5-carboxylate. Hydroxyproline + NADP+ <=> L-1-Pyrroline-3-hydroxy-5-carboxylate + NADPH + H+ (R03293, EC 1.5.1.2). Catalysed by pyrroline-5-carboxylate reductase: 117232282, P5cr.
  alpha-D-Ribose 1-phosphate <=> D-Ribose 5-phosphate (R01057, EC 5.4.2.2, 5.4.2.7). Catalysed by phosphoglucomutase: Pgm1; phosphoglucomutase / phosphopentomutase: Pgm2a.
  UMP <=> Uridine. UMP + H2O <=> Uridine + Orthophosphate (R00963, EC 3.1.3.5). Catalysed by 5'-nucleotidase: Nt5b; 5'-nucleotidase: 117243346.
  UMP <=> Uridine. UTP + Uridine <=> UDP + UMP (R00967). Catalysed by uridine kinase: l(2)k01209, Uck.
  UMP <=> Uridine. GTP + Uridine <=> GDP + UMP (R00968, EC 2.7.1.48). Catalysed by uridine kinase: l(2)k01209, Uck.
  UMP <=> Uridine. ITP + Uridine <=> IDP + UMP (R00970). Catalysed by uridine kinase: l(2)k01209, Uck.
  UMP <=> Uridine. dGTP + Uridine <=> dGDP + UMP (R01880). Catalysed by uridine kinase: l(2)k01209, Uck.
  UMP <=> Uridine. dTTP + Uridine <=> dTDP + UMP (R02097). Catalysed by uridine kinase: l(2)k01209, Uck.
  UMP <=> Uridine. dCTP + Uridine <=> dCDP + UMP (R02327). Catalysed by uridine kinase: l(2)k01209, Uck.
  UMP <=> Uridine. dUTP + Uridine <=> dUDP + UMP (R02332). Catalysed by uridine kinase: l(2)k01209, Uck.
  Riboflavin <=> FMN. FMN + H2O <=> Riboflavin + Orthophosphate (R00548, EC 3.1.3.2). Catalysed by low molecular weight phosphotyrosine protein phosphatase: 117234835, 117234836; lysosomal acid phosphatase: 117238305, 117243201.
  Thiamin diphosphate <=> Thiamin monophosphate. Thiamin diphosphate + H2O <=> Thiamin monophosphate + Orthophosphate (R00615, EC 3.6.1.15). Catalysed by nucleoside-triphosphatase: 117239148.
  Thiamin diphosphate <=> Thiamin triphosphate. Thiamin diphosphate + ADP <=> Thiamin triphosphate + AMP (R11319, EC 2.7.4.3). Catalysed by adenylate kinase: 117231682, Ak1, Ak2.
  1-Phosphatidyl-D-myo-inositol <=> Inositol 1-phosphate. 1-Phosphatidyl-D-myo-inositol + H2O <=> Inositol 1-phosphate + 1,2-Diacyl-sn-glycerol (R03332, EC 3.1.4.11). Catalysed by phosphatidylinositol phospholipase C, gamma-1: sl; phosphatidylinositol phospholipase C, beta: 117230326, 117237753, Plc21C; phosphatidylinositol phospholipase C, epsilon: 117235804.
  Inositol 1-phosphate <=> myo-Inositol. Inositol 1-phosphate + H2O <=> myo-Inositol + Orthophosphate (R01185, EC 3.1.3.25). Catalysed by myo-inositol-1(or 4)-monophosphatase: 117230836, 117230848, 117239765, 117242151.
  myo-Inositol <=> 2,4,6/3,5-Pentahydroxycyclohexanone. myo-Inositol + NAD+ <=> 2,4,6/3,5-Pentahydroxycyclohexanone + NADH + H+ (R01183, EC 1.1.1.18). Catalysed by myo-inositol 2-dehydrogenase / D-chiro-inositol 1-dehydrogenase: 117242414.
  myo-Inositol + CDP-diacylglycerol <=> 1-Phosphatidyl-D-myo-inositol. CDP-diacylglycerol + myo-Inositol <=> CMP + 1-Phosphatidyl-D-myo-inositol (R01802, EC 2.7.8.11). Catalysed by CDP-diacylglycerol--inositol 3-phosphatidyltransferase: Pis (117238751).
  1-Phosphatidyl-D-myo-inositol <=> 1-Phosphatidyl-1D-myo-inositol 3-phosphate. ATP + 1-Phosphatidyl-D-myo-inositol <=> ADP + 1-Phosphatidyl-1D-myo-inositol 3-phosphate (R03362, EC 2.7.1.137, 2.7.1.154). Catalysed by phosphatidylinositol 3-kinase: Pi3K59F (117233233); phosphatidylinositol-4-phosphate 3-kinase: Pi3K68D (117232983).
  1-Phosphatidyl-D-myo-inositol <=> 1-Phosphatidyl-1D-myo-inositol 3-phosphate. 1-Phosphatidyl-1D-myo-inositol 3-phosphate + H2O <=> 1-Phosphatidyl-D-myo-inositol + Orthophosphate (R03363, EC 3.1.3.67). Catalysed by phosphatidylinositol-3,4,5-trisphosphate 3-phosphatase and dual-specificity protein phosphatase PTEN: Pten (117237533).
  1-Phosphatidyl-D-myo-inositol <=> 1-Phosphatidyl-1D-myo-inositol 4-phosphate. 1-Phosphatidyl-1D-myo-inositol 4-phosphate + H2O <=> 1-Phosphatidyl-D-myo-inositol + Orthophosphate (R11680, EC 3.1.3.-). Catalysed by phosphatidylinositol 4-phosphatase: Sac1 (117232325); phosphatidylinositol 4-phosphatase: sp3 (117240142).
  1-Phosphatidyl-1D-myo-inositol 4-phosphate <=> 1-Phosphatidyl-D-myo-inositol 4,5-bisphosphate. 1-Phosphatidyl-D-myo-inositol 4,5-bisphosphate + H2O <=> 1-Phosphatidyl-1D-myo-inositol 4-phosphate + Orthophosphate (R04404, EC 3.1.3.36). Catalysed by inositol polyphosphate 5-phosphatase INPP5B/F: Ocrl (117232274); inositol polyphosphate 5-phosphatase INPP5E: INPP5E (117231295); synaptojanin: Synj (117235002).
  1-Phosphatidyl-1D-myo-inositol 4-phosphate <=> 1-Phosphatidyl-1D-myo-inositol 3,4-bisphosphate. ATP + 1-Phosphatidyl-1D-myo-inositol 4-phosphate <=> ADP + 1-Phosphatidyl-1D-myo-inositol 3,4-bisphosphate (R05795, EC 2.7.1.154). Catalysed by phosphatidylinositol-4-phosphate 3-kinase: Pi3K68D.
  1-Phosphatidyl-1D-myo-inositol 3,4-bisphosphate <=> 1-Phosphatidyl-1D-myo-inositol 3-phosphate. 1-Phosphatidyl-1D-myo-inositol 3,4-bisphosphate + H2O <=> 1-Phosphatidyl-1D-myo-inositol 3-phosphate + Orthophosphate (R07299, EC 3.1.3.66). Catalysed by inositol polyphosphate-4-phosphatase: 117236070.
  (GlcN)1 (Ino(acyl)-P)1 (Man)3 (EtN)1 (P)1 <=> (GlcN)1 (Ino(acyl)-P)1 (Man)4 (EtN)1 (P)1. Dolichyl phosphate D-mannose + G00149 <=> Dolichyl phosphate + G00140 (R07129, EC 2.4.1.-). Catalysed by GPI mannosyltransferase 4: PIG-Z (117238408).
  (GlcN)1 (Ino(acyl)-P)1 (Man)4 (EtN)1 (P)1 <=> (GlcN)1 (Ino(acyl)-P)1 (Man)4 (EtN)2 (P)2. Phosphatidylethanolamine + G00140 <=> 1,2-Diacyl-sn-glycerol + G00141 (R05923, EC 2.7.-.-). Catalysed by GPI ethanolamine phosphate transferase 2/3 subunit F: PIG-F; GPI ethanolamine phosphate transferase 3 subunit O: PIG-O.
  (GlcN)1 (Ino(acyl)-P)1 (Man)4 (EtN)2 (P)2 <=> (GlcN)1 (Ino(acyl)-P)1 (Man)4 (EtN)3 (P)3. Phosphatidylethanolamine + G00141 <=> 1,2-Diacyl-sn-glycerol + G00151 (R05924, EC 2.7.-.-). Catalysed by GPI ethanolamine phosphate transferase 2/3 subunit F: PIG-F; ethanolamine phosphate transferase 2 subunit G: PIG-G.

Name of this pathway: Metabolic pathways - Bombus vosnesenskii (yellow-faced bumblebee)
KEGG pathway bvk01100
